# Degradation of aromatic compounds - Pseudomonas asturiensis
KEGG pathway past01220
Organism: Pseudomonas asturiensis (Prokaryotes > Bacteria > other Gammaproteobacteria > Pseudomonas)
Derived from the reference map by orthology, which does not show that the pathway is active here.
Class: Pathway map

Microorganisms are known to be capable of degrading diverse chemical substances including man-made chemicals in the environment that are mostly aromatic compounds. This diagram illustrates combination patterns of reaction modules for biodegradation of aromatic compounds, consisting of three main types of ring dihydroxylation modules, followed by meta- or ortho-cleavage modules, together with an optional preprocessing module for converting methyl group to carboxyl group on the aromatic ring.

Reactions
  p-Tolualdehyde => Toluate. p-Tolualdehyde + NADP+ + H2O <=> Toluate + NADPH + H+ (R05289, EC 1.2.1.28). Catalysed by benzaldehyde dehydrogenase (NAD): N015_13580.
  2-Methylbenzaldehyde => o-Toluate. 2-Methylbenzaldehyde + NADP+ + H2O <=> o-Toluate + NADPH + H+ (R05663, EC 1.2.1.28). Catalysed by benzaldehyde dehydrogenase (NAD): N015_13580.
  3-Methylbenzaldehyde => m-Methylbenzoate. 3-Methylbenzaldehyde + NADP+ + H2O <=> m-Methylbenzoate + NADPH + H+ (R05664, EC 1.2.1.28). Catalysed by benzaldehyde dehydrogenase (NAD): N015_13580.
  2-Oxo-2,3-dihydrofuran-5-acetate => 3-Oxoadipate. 2-Oxo-2,3-dihydrofuran-5-acetate + H2O <=> 3-Oxoadipate (R02991, EC 3.1.1.24). Catalysed by 3-oxoadipate enol-lactonase: N015_00540, pcaD (N015_12200), N015_20135.
  Benzaldehyde => Benzoate. Benzaldehyde + NAD+ + H2O <=> Benzoate + NADH + H+ (R01419, EC 1.2.1.28). Catalysed by benzaldehyde dehydrogenase (NAD): N015_13580.
  3,4-Dihydroxybenzoate => 3-Carboxy-cis,cis-muconate. 3,4-Dihydroxybenzoate + Oxygen <=> 3-Carboxy-cis,cis-muconate (R01631, EC 1.13.11.3). Catalysed by protocatechuate 3,4-dioxygenase, alpha subunit: pcaG (N015_16105); protocatechuate 3,4-dioxygenase, beta subunit: pcaH (N015_16110).
  3-Carboxy-cis,cis-muconate => 2-Carboxy-2,5-dihydro-5-oxofuran-2-acetate. 2-Carboxy-2,5-dihydro-5-oxofuran-2-acetate <=> 3-Carboxy-cis,cis-muconate (R03307, EC 5.5.1.2). Catalysed by 3-carboxy-cis,cis-muconate cycloisomerase: N015_16095.
  2-Carboxy-2,5-dihydro-5-oxofuran-2-acetate => 2-Oxo-2,3-dihydrofuran-5-acetate. 2-Carboxy-2,5-dihydro-5-oxofuran-2-acetate <=> 2-Oxo-2,3-dihydrofuran-5-acetate + CO2 (R03470, EC 4.1.1.44). Catalysed by 4-carboxymuconolactone decarboxylase: N015_12625, N015_13910, pcaC (N015_16090), N015_22160.
  4-Hydroxybenzoate => 3,4-Dihydroxybenzoate. 4-Hydroxybenzoate + Oxygen + NADPH + H+ <=> 3,4-Dihydroxybenzoate + NADP+ + H2O (R01298, EC 1.14.13.2). Catalysed by p-hydroxybenzoate 3-monooxygenase: pobA (N015_18285).
  3-Hydroxybenzaldehyde => 3-Hydroxybenzoate. 3-Hydroxybenzaldehyde + NAD+ + H2O <=> 3-Hydroxybenzoate + NADH + H+ (R07667, EC 1.2.1.28). Catalysed by benzaldehyde dehydrogenase (NAD): N015_13580.
  Phenol => 4-Hydroxybenzoate. 4-Hydroxybenzoate <=> Phenol + CO2 (R01238, EC 4.1.1.61). Catalysed by flavin prenyltransferase: N015_23255.
  epsilon-Caprolactone => 6-Hydroxyhexanoic acid. epsilon-Caprolactone + H2O <=> 6-Hydroxyhexanoic acid (R03751, EC 3.1.1.17, 3.1.1.83). Catalysed by gluconolactonase: N015_11745, N015_12610; epsilon-lactone hydrolase: N015_17325.
  (4R,7R)-4-Isopropenyl-7-methyl-2-oxo-oxepanone => (3R)-6-Hydroxy-3-isopropenyl-heptanoate. (4R,7R)-4-Isopropenyl-7-methyl-2-oxo-oxepanone + H2O <=> (3R)-6-Hydroxy-3-isopropenyl-heptanoate (R06390, EC 3.1.1.83). Catalysed by epsilon-lactone hydrolase: N015_17325.
  1-Hydroxymethylnaphthalene => 1-Naphthaldehyde. 1-Hydroxymethylnaphthalene + NAD+ <=> 1-Naphthaldehyde + NADH + H+ (R06917, EC 1.1.1.1). Catalysed by S-(hydroxymethyl)glutathione dehydrogenase / alcohol dehydrogenase: N015_07455; alcohol dehydrogenase, propanol-preferring: adhP (N015_13935).
  (2-Naphthyl)methanol => 2-Naphthaldehyde. (2-Naphthyl)methanol + NAD+ <=> 2-Naphthaldehyde + NADH + H+ (R06927, EC 1.1.1.1). Catalysed by S-(hydroxymethyl)glutathione dehydrogenase / alcohol dehydrogenase: N015_07455; alcohol dehydrogenase, propanol-preferring: adhP.
